Pathway: Arginine and proline metabolism - Hydrogenophaga sp. RAC07
KEGG pathway hyr00330
Organism: Hydrogenophaga sp. RAC07 (Prokaryotes > Bacteria > Betaproteobacteria > Hydrogenophaga)
Projected from a reference pathway through KEGG orthologs, so not all of it need apply to this organism.
Only part of this genome's gene assignments is listed here.
Class: Metabolism > Amino acid metabolism

Proline biosynthesis, glutamate => proline (module M00015, complete in this genome):
1) L-Glutamate => L-Glutamyl 5-phosphate. ATP + L-Glutamate <=> ADP + L-Glutamyl 5-phosphate (R00239, EC 2.7.2.11). Catalysed by glutamate 5-kinase: proB (BSY239_3043).
2) L-Glutamyl 5-phosphate => L-Glutamate 5-semialdehyde. L-Glutamate 5-semialdehyde + Orthophosphate + NADP+ <=> L-Glutamyl 5-phosphate + NADPH + H+ (R03313, EC 1.2.1.41). Catalysed by glutamate-5-semialdehyde dehydrogenase: proA (BSY239_4004).
3) L-Glutamate 5-semialdehyde <=> (S)-1-Pyrroline-5-carboxylate. L-Glutamate 5-semialdehyde <=> (S)-1-Pyrroline-5-carboxylate + H2O (R03314). Non-enzymatic.
4) (S)-1-Pyrroline-5-carboxylate <=> L-Proline. L-Proline + NADP+ <=> (S)-1-Pyrroline-5-carboxylate + NADPH + H+ (R01251, EC 1.5.1.2). Catalysed by pyrroline-5-carboxylate reductase: proC (BSY239_157).

Proline degradation, proline => glutamate (module M00970, complete in this genome):
1) L-Proline => (S)-1-Pyrroline-5-carboxylate. L-Proline + Quinone <=> (S)-1-Pyrroline-5-carboxylate + Hydroquinone (R01253, EC 1.5.5.2). Catalysed by RHH-type transcriptional regulator, proline utilization regulon repressor / proline dehydrogenase / delta 1-pyrroline-5-carboxylate dehydrogenase: putA (BSY239_77).
2) (S)-1-Pyrroline-5-carboxylate <=> L-Glutamate 5-semialdehyde. L-Glutamate 5-semialdehyde <=> (S)-1-Pyrroline-5-carboxylate + H2O (R03314). Non-enzymatic.
3) L-Glutamate 5-semialdehyde => L-Glutamate. L-Glutamate 5-semialdehyde + NADP+ + H2O <=> L-Glutamate + NADPH + H+ (R13148, EC 1.2.1.88). Catalysed by RHH-type transcriptional regulator, proline utilization regulon repressor / proline dehydrogenase / delta 1-pyrroline-5-carboxylate dehydrogenase: putA.

Polyamine biosynthesis, arginine => agmatine => putrescine => spermidine (module M00133, partly present):
1) L-Arginine => Agmatine. L-Arginine <=> Agmatine + CO2 (R00566, EC 4.1.1.19). Catalysed by arginine decarboxylase: BSY239_1761.
2) Agmatine => Putrescine. Agmatine + H2O <=> Putrescine + Urea (R01157, EC 3.5.3.11). Catalysed by agmatinase: speB (BSY239_4060).
3) New starting compound: S-Adenosyl-L-methionine => S-Adenosylmethioninamine. Reaction R00178.
4) S-Adenosylmethioninamine + Putrescine => Spermidine. S-Adenosylmethioninamine + Putrescine <=> 5'-Methylthioadenosine + Spermidine (R01920, EC 2.5.1.16). Catalysed by spermidine synthase: BSY239_542.

Further reactions:
- N4-Acetylaminobutanal => 4-Acetamidobutanoate. N4-Acetylaminobutanal + NAD+ + H2O <=> 4-Acetamidobutanoate + NADH + H+ (R05050, EC 1.2.1.3). Catalysed by aldehyde dehydrogenase (NAD+): BSY239_3360.
- gamma-L-Glutamylputrescine => gamma-Glutamyl-gamma-aminobutyraldehyde. gamma-L-Glutamylputrescine + H2O + Oxygen <=> gamma-Glutamyl-gamma-aminobutyraldehyde + Ammonia + Hydrogen peroxide (R07415, EC 1.4.3.-). Catalysed by gamma-glutamylputrescine oxidase: BSY239_4059.
- (S)-1-Pyrroline-5-carboxylate <=> L-Proline. L-Proline + NAD+ <=> (S)-1-Pyrroline-5-carboxylate + NADH + H+ (R01248, EC 1.5.1.2). Catalysed by pyrroline-5-carboxylate reductase: proC.
- L-Arginine => L-Ornithine. L-Arginine + H2O <=> L-Ornithine + Urea (R00551, EC 3.5.3.1). Catalysed by arginase: rocF (BSY239_280).
- 4-Guanidinobutanamide => 4-Guanidinobutanoate. 4-Guanidinobutanamide + H2O <=> 4-Guanidinobutanoate + Ammonia (R03180, EC 3.5.1.4). Catalysed by amidase: BSY239_2108, BSY239_3601.
- 4-Aminobutyraldehyde => 4-Aminobutanoate. 4-Aminobutyraldehyde + NADP+ + H2O <=> 4-Aminobutanoate + NADPH + H+ (R01986, EC 1.2.1.3). Catalysed by aldehyde dehydrogenase (NAD+): BSY239_3360.
- 4-Aminobutyraldehyde => 4-Aminobutanoate. 4-Aminobutyraldehyde + NAD+ + H2O <=> 4-Aminobutanoate + NADH + H+ (R02549, EC 1.2.1.3). Catalysed by aldehyde dehydrogenase (NAD+): BSY239_3360.
- Putrescine => 4-Aminobutyraldehyde. Putrescine + Pyruvate <=> 4-Aminobutyraldehyde + L-Alanine (R08714, EC 2.6.1.113). Catalysed by putrescine---pyruvate transaminase: BSY239_4054.
- Creatinine <=> Creatine. Creatinine + H2O <=> Creatine (R01884, EC 3.5.2.10). Catalysed by creatinine amidohydrolase: BSY239_2633, BSY239_3677.
- Creatinine => N-Methylhydantoin. Creatinine + H2O <=> N-Methylhydantoin + Ammonia (R02922, EC 3.5.4.21). Catalysed by cytosine/creatinine deaminase: BSY239_739.
- N-Methylhydantoin <=> N-Carbamoylsarcosine. ATP + N-Methylhydantoin + 2 H2O <=> ADP + Orthophosphate + N-Carbamoylsarcosine (R03187, EC 3.5.2.14). Catalysed by N-methylhydantoinase A: BSY239_1350, BSY239_4104; N-methylhydantoinase B: BSY239_1351, BSY239_4105.
- L-Glutamate 5-semialdehyde => L-Glutamate. L-Glutamate 5-semialdehyde + NAD+ + H2O <=> L-Glutamate + NADH + H+ (R00245, EC 1.2.1.88). Catalysed by RHH-type transcriptional regulator, proline utilization regulon repressor / proline dehydrogenase / delta 1-pyrroline-5-carboxylate dehydrogenase: putA.
- (S)-1-Pyrroline-5-carboxylate => L-Glutamate. (S)-1-Pyrroline-5-carboxylate + NAD+ + 2 H2O <=> L-Glutamate + NADH + H+ (R00707, EC 1.2.1.88). Catalysed by RHH-type transcriptional regulator, proline utilization regulon repressor / proline dehydrogenase / delta 1-pyrroline-5-carboxylate dehydrogenase: putA.
- L-Proline => Hydroxyproline. L-Proline + 2-Oxoglutarate + Oxygen <=> Hydroxyproline + Succinate + CO2 (R01252, EC 1.14.11.2). Catalysed by prolyl 4-hydroxylase: BSY239_506.
- L-1-Pyrroline-3-hydroxy-5-carboxylate => Hydroxyproline. Hydroxyproline + NAD+ <=> L-1-Pyrroline-3-hydroxy-5-carboxylate + NADH + H+ (R03291, EC 1.5.1.2). Catalysed by pyrroline-5-carboxylate reductase: proC.
- L-1-Pyrroline-3-hydroxy-5-carboxylate => Hydroxyproline. Hydroxyproline + NADP+ <=> L-1-Pyrroline-3-hydroxy-5-carboxylate + NADPH + H+ (R03293, EC 1.5.1.2). Catalysed by pyrroline-5-carboxylate reductase: proC.
- L-4-Hydroxyglutamate semialdehyde => L-erythro-4-Hydroxyglutamate. L-erythro-4-Hydroxyglutamate + NADH + H+ <=> L-4-Hydroxyglutamate semialdehyde + NAD+ + H2O (R05051, EC 1.2.1.88). Catalysed by RHH-type transcriptional regulator, proline utilization regulon repressor / proline dehydrogenase / delta 1-pyrroline-5-carboxylate dehydrogenase: putA.
- L-erythro-4-Hydroxyglutamate => (4R)-4-Hydroxy-2-oxoglutarate. D-Aspartate + (4R)-4-Hydroxy-2-oxoglutarate <=> Oxaloacetate + L-erythro-4-Hydroxyglutamate (R05053, EC 2.6.1.21). Catalysed by D-alanine transaminase: BSY239_4349.
- L-1-Pyrroline-3-hydroxy-5-carboxylate => L-erythro-4-Hydroxyglutamate. L-1-Pyrroline-3-hydroxy-5-carboxylate + NAD+ + 2 H2O <=> L-erythro-4-Hydroxyglutamate + NADH + H+ (R04444, EC 1.2.1.88). Catalysed by RHH-type transcriptional regulator, proline utilization regulon repressor / proline dehydrogenase / delta 1-pyrroline-5-carboxylate dehydrogenase: putA.
- L-1-Pyrroline-3-hydroxy-5-carboxylate => L-erythro-4-Hydroxyglutamate. L-1-Pyrroline-3-hydroxy-5-carboxylate + NADP+ + 2 H2O <=> L-erythro-4-Hydroxyglutamate + NADPH + H+ (R04445, EC 1.2.1.88). Catalysed by RHH-type transcriptional regulator, proline utilization regulon repressor / proline dehydrogenase / delta 1-pyrroline-5-carboxylate dehydrogenase: putA.
- 1-Pyrroline-2-carboxylate => L-Proline. L-Proline + NAD+ <=> 1-Pyrroline-2-carboxylate + NADH + H+ (R01246, EC 1.5.1.1). Catalysed by 1-piperideine-2-carboxylate/1-pyrroline-2-carboxylate reductase [NAD(P)H]: BSY239_30.
- 1-Pyrroline-2-carboxylate => L-Proline. L-Proline + NADP+ <=> 1-Pyrroline-2-carboxylate + NADPH + H+ (R01249, EC 1.5.1.1). Catalysed by 1-piperideine-2-carboxylate/1-pyrroline-2-carboxylate reductase [NAD(P)H]: BSY239_30.
- L-Ornithine <=> L-Proline. L-Ornithine <=> L-Proline + Ammonia (R00671, EC 4.3.1.12). Catalysed by ornithine cyclodeaminase: BSY239_28.
- Peptide => L-Proline. Peptide + H2O <=> L-Proline + Peptide (R00135, EC 3.4.11.5). Catalysed by proline iminopeptidase: BSY239_1090.

Modules complete in this genome:
- Proline biosynthesis, glutamate => proline (M00015)
- Proline degradation, proline => glutamate (M00970)
